One subsystem of XR_LR (itsamit/BovineGut), a genome-scale metabolic model of an organism or community that the file does not name: 7 reactions and 7 genes.
The model file names no subsystems; reactions are grouped by the subsystem or pathway that their identifiers have in BiGG, VMH, KEGG or MetaCyc, so a group may be only a fragment of its pathway.

reaction | equation | compartment | EC | gene rule | PMID
Sedoheptulose 1,7-bisphosphate D-glyceraldehyde-3-phosphate-lyase | Sedoheptulose 1,7-bisphosphate ⇌ Glycerone-phosphate + D-Erythrose4-phosphate | c0lr | 4.1.2.-, 4.1.2.13 | fig|6666666.1104740.peg.971 | -
D Fructose 6 phosphate D glyceraldehyde 3 phosphate glycolaldehyde transferase | D-fructose-6-phosphate + Glyceraldehyde3-phosphate ⇌ D-Xylulose5-phosphate + D-Erythrose4-phosphate | c0lr | 2.2.1.1 | fig|6666666.1104740.peg.1201 | -
Sedoheptulose 1,7-bisphosphate 1-phosphohydrolase | H2O + Sedoheptulose 1,7-bisphosphate → Sedoheptulose7-phosphate + Phosphate | c0lr | 3.1.3.11, 3.1.3.37 | fig|6666666.1104740.peg.2008 | -
D fructose 6 phosphate D erythrose 4 phosphate lyase adding phosphate acetyl phosphate forming | Phosphate + D-fructose-6-phosphate → H2O + Acetylphosphate + D-Erythrose4-phosphate | c0lr | 4.1.2.22 | fig|6666666.1104740.peg.1553 | - Closed in the default model.
Sedoheptulose 1,7-bisphosphate D-glyceraldehyde-3-phosphate-lyase | Sedoheptulose 1,7-bisphosphate ⇌ Glycerone-phosphate + D-Erythrose4-phosphate | c0pr | 4.1.2.-, 4.1.2.13 | fig|6666666.670881.peg.2174 | -
D Fructose 6 phosphate D glyceraldehyde 3 phosphate glycolaldehyde transferase | D-fructose-6-phosphate + Glyceraldehyde3-phosphate ⇌ D-Xylulose5-phosphate + D-Erythrose4-phosphate | c0pr | 2.2.1.1 | fig|6666666.670881.peg.397 | -
Sedoheptulose 1,7-bisphosphate 1-phosphohydrolase | H2O + Sedoheptulose 1,7-bisphosphate → Sedoheptulose7-phosphate + Phosphate | c0pr | 3.1.3.11, 3.1.3.37 | fig|6666666.670881.peg.463 | -

Genes: fig|6666666.1104740.peg.971, fig|6666666.1104740.peg.2008, fig|6666666.1104740.peg.1553, fig|6666666.1104740.peg.1201, fig|6666666.670881.peg.2174, fig|6666666.670881.peg.463, fig|6666666.670881.peg.397

Subsystem: Carbon fixation in photosynthetic organisms